Propanoate metabolism in Synechococcus sp. CC9902
Subsystem of KBase model GCF_000012505.1, a genome-scale metabolic model of Synechococcus sp. CC9902. It holds 3 reactions and 1 gene.
The model file names no subsystems; reactions are grouped by the subsystem or pathway that their identifiers have in BiGG, VMH, KEGG or MetaCyc, so a group may be only a fragment of its pathway.

1. ATP:propanoate adenylyltransferase (rxn00986_c0), EC 6.2.1.1, 6.2.1.17
   PPi + Propionyladenylate → ATP + Propionate  (cytosol)
   Genes: SYNCC9902_RS06615

2. Propanoate:CoA ligase (ADP-forming) (rxn00669_c0), EC 6.2.1.13
   ATP + CoA + Propionate ⇌ ADP + Phosphate + Propionyl-CoA  (cytosol)
   Genes: SYNCC9902_RS06615

3. Propionyladenylate:CoA propionyltransferase (rxn00675_c0), EC 6.2.1.1, 6.2.1.17
   CoA + Propionyladenylate → AMP + H+ + Propionyl-CoA  (cytosol)
   Genes: SYNCC9902_RS06615